One subsystem of Unknown_SEED_model (yw595/SEED), a genome-scale metabolic model of Escherichia coli B41: 18 reactions and 25 genes.
The model file names no subsystems; reactions are grouped by the subsystem or pathway that their identifiers have in BiGG, VMH, KEGG or MetaCyc, so a group may be only a fragment of its pathway.

- 2 H2O + NAD + 1-Pyrroline-5-carboxylate <-> NADH + L-Glutamate + H+ in the cytosol. L-1-Pyrroline-5-carboxylate:NAD+ oxidoreductase (EC 1.5.1.12), encoded by peg.1940.
- H2O + L-Glutamine <-> NH3 + L-Glutamate in the cytosol. L-Glutamine amidohydrolase (EC 3.5.1.38), encoded by (peg.1402) or (peg.2446).
- ATP + NH3 + L-Glutamate <-> ADP + Phosphate + L-Glutamine + H+ in the cytosol. L-Glutamate:ammonia ligase (ADP-forming) (EC 6.3.1.2), encoded by peg.202.
- L-Glutamine + D-fructose-6-phosphate <-> L-Glutamate + D-Glucosamine phosphate in the cytosol. L-Glutamine:D-fructose-6-phosphate aminotransferase (hexose (EC 2.6.1.16), encoded by peg.4887.
- 2-Oxoglutarate + GABA <-> L-Glutamate + 4-Oxobutanoate in the cytosol. 4-Aminobutanoate:2-oxoglutarate aminotransferase (EC 2.6.1.19), encoded by (peg.3643) or (peg.2231).
- L-Glutamate + H+ <-> CO2 + GABA in the cytosol. L-Glutamate 1-carboxy-lyase (EC 4.1.1.19), encoded by peg.2412 and peg.4652.
- 2-Oxoglutarate + L-Aspartate <-> L-Glutamate + Oxaloacetate in the cytosol. L-Aspartate:2-oxoglutarate aminotransferase (EC 2.6.1.1), encoded by (peg.2351) or (peg.1851).
- H2O + ATP + L-Aspartate + L-Glutamine <-> PPi + AMP + L-Glutamate + L-Asparagine in the cytosol. L-aspartate:L-glutamine amido-ligase (AMP-forming) (EC 6.3.5.4), encoded by peg.1486.
- NADP + 2 L-Glutamate <-> NADPH + 2-Oxoglutarate + L-Glutamine + H+ in the cytosol. L-Glutamate:NADP+ oxidoreductase (transaminating) (EC 1.4.1.13), encoded by peg.3427 and peg.4343 and peg.4344.
- H2O + NADP + L-Glutamate <-> NADPH + NH3 + 2-Oxoglutarate + H+ in the cytosol. L-Glutamate:NADP+ oxidoreductase (deaminating) (EC 1.4.1.4), encoded by peg.2726.
- H2O + L-Asparagine <-> NH3 + L-Aspartate in the cytosol. L-Asparagine amidohydrolase (EC 3.5.1.38), encoded by (peg.2732) or (peg.3950).
- H2O + O2 + L-Aspartate <-> NH3 + H2O2 + Oxaloacetate in the cytosol. L-Aspartic acid:oxygen oxidoreductase (deaminating) (EC 1.4.3.2), encoded by peg.3589.
- L-Aspartate <-> NH3 + Fumarate in the cytosol. L-Aspartate ammonia-lyase (EC 4.3.1.1), encoded by peg.489.
- L-Argininosuccinate <-> L-Arginine + Fumarate in the cytosol. N-(L-Argininosuccinate) arginie-lyase (EC 4.3.2.1), encoded by peg.301.
- ATP + L-Aspartate + Citrulline <-> PPi + AMP + L-Argininosuccinate in the cytosol. L-Citrulline:L-aspartate ligase (AMP-forming) (EC 6.3.4.5), encoded by peg.4300.
- ATP + NH3 + L-Aspartate <-> PPi + AMP + L-Asparagine in the cytosol. L-Aspartate:ammonia ligase (AMP-forming) (EC 6.3.1.1, 6.3.5.4), encoded by peg.4902.
- H2O + NADP + 4-Oxobutanoate <-> NADPH + Succinate + 2 H+ in the cytosol. Succinate-semialdehyde:NADP+ oxidoreductase (EC 1.2.1.16, 1.2.1.79), encoded by (peg.3642) or (peg.2447).
- H2O + NAD + 4-Oxobutanoate <-> NADH + Succinate + 2 H+ in the cytosol. Succinate-semialdehyde:NAD+ oxidoreductase (EC 1.2.1.24), encoded by peg.2447.

Subsystem: Alanine, aspartate and glutamate metabolism